L-lysine biosynthesis V in Parabacteroides distasonis ATCC 8503
Subsystem of Generated by homology with MetaCyc database (JunGeng/Microbiota-D3), a genome-scale metabolic model of Parabacteroides distasonis ATCC 8503. It holds 4 reactions and 4 genes.

- 2-oxoglutarate + C-terminal-gamma-L-glutamyl-L-lysine group <=> L-glutamate + C-terminal-L-glutamyl-gamma-L-alpha-aminoadipate semialdehyde(2-) in the system. L-2-aminoadipate semialdehyde transaminase;[LysW]-L-2-aminoadipate semialdehyde transaminase, encoded by WP_011965878.1.
- 2-oxoglutarate + L-2-aminoadipate <=> 2-oxoadipate + L-glutamate in the system. 2-aminoadipatee:2-oxoglutarate aminotransferase;2-aminoadipate-2-oxoglutarate aminotransferase;L-2-aminoadipate aminotransferase;alpha-aminoadipate aminotransferase (EC 2.6.1.39), encoded by WP_005856630.1.
- ATP + C-terminal-L-glutamyl-gamma-L-alpha-aminoadipate(3-) => ADP + C-terminal-L-glutamyl-gamma-L-alpha-aminoadipate 6-phosphate(4-) in the system. [LysW]-L-L-2-aminoadipate 6-kinase;[LysW]-L-2aminoadipate 6-kinase;[LysW]-L-2-aminoadipate 6-kinase, encoded by WP_005855613.1.
- C-terminal-L-glutamyl-gamma-L-alpha-aminoadipate 6-phosphate(4-) + NADPH + H+ => C-terminal-L-glutamyl-gamma-L-alpha-aminoadipate semialdehyde(2-) + NADP+ + phosphate in the system. [LysW]-L-2-aminoadipate 6-phosphate reductase, encoded by WP_009276801.1.